AGORA2 Salmonella enterica subsp enterica serovar Enteritidis str 58 6482, a genome-scale metabolic model of Salmonella enterica subsp enterica serovar Enteritidis str 58 6482: subsystems with one or two reactions

Carbon fixation pathways in prokaryotes
- 3-hydroxypropanoyl-CoA(4-) <=> Water + acryloyl-CoA(4-) in the cytosol. 3-Hydroxypropionyl-CoA hydro-lyase, encoded by SEEE6482_RS26665 or SEEE6482_RS25630.

Phosphonate and phosphinate metabolism
- (2-Aminoethyl)phosphonate + Pyruvate => L-alanine + Phosphonoacetaldehyde in the cytosol. 2 aminoethylphosphonate pyruvate transaminase (EC 2.6.1.37), encoded by SEEE6482_RS45255.

Aminobenzoate degradation
- Benzamide + Water => benzoate + Ammonium in the cytosol. Acylamide aminohydrolase (EC 3.5.1.4), encoded by SEEE6482_RS45850 or SEEE6482_RS44335.

Transport, extracellular
- Benzamide [extracellular space] <=> Benzamide [periplasm]. Benzamide diffusion extracellular to periplasm, no gene assigned.

Biosynthesis of siderophore group nonribosomal peptides
- Water + Isochorismate => 2,3-Dihydro-2,3-dihydroxybenzoate + Pyruvate in the cytosol. isochorismatase (EC 3.3.2.1), encoded by SEEE6482_RS44500.
- 2,3-Dihydro-2,3-dihydroxybenzoate + Nicotinamide adenine dinucleotide <=> 2,3-Dihydroxybenzoate + proton + Nicotinamide adenine dinucleotide - reduced in the cytosol. 2,3-dihydro-2,3-dihydroxybenzoate dehydrogenase (EC 1.3.1.28), encoded by SEEE6482_RS44495.

Nucleotide sugar metabolism
- dTTP + D-Glucose 1-phosphate + proton => dTDP-glucose(2-) + Diphosphate in the cytosol. Glucose-1-Phosphate Thymidylyltransferase (EC 2.7.7.24), encoded by SEEE6482_RS38885 or SEEE6482_RS25905.
- dTDP-glucose(2-) => dTDP-4-dehydro-6-deoxy-alpha-D-glucose(2-) + Water in the cytosol. DTDPglucose 4, 6-Dehydratase (EC 4.2.1.46), encoded by SEEE6482_RS25910 or SEEE6482_RS38875 or SEEE6482_RS38920.

tRNA Charging
- L-Glutamyl-tRNA(Glu) + proton + Nicotinamide adenine dinucleotide phosphate - reduced => L-Glutamate 1-semialdehyde + Nicotinamide adenine dinucleotide phosphate + tRNA (Glu) in the cytosol. glutamyl-tRNA reductase (EC 1.2.1.70), encoded by SEEE6482_RS29750.
- ATP + L-glutamate + tRNA (Glu) => AMP + L-Glutamyl-tRNA(Glu) + Diphosphate in the cytosol. Glutamyl-tRNA synthetase (EC 6.1.1.17), encoded by SEEE6482_RS26815.

Miscellaneous
- Carbon dioxide + Water <=> proton + Bicarbonate in the cytosol. Carboxylic Acid Dissociation (EC 4.2.1.1), encoded by SEEE6482_RS34325 or SEEE6482_RS37610.

Squalene and cholesterol synthesis
- Isopentenyl diphosphate <=> Dimethylallyl diphosphate in the cytosol. Isopentenyl-Diphosphate D-Isomerase (EC 5.3.3.2), encoded by SEEE6482_RS36395.

Aminophosphonate metabolism
- Water + Phosphonoacetaldehyde => Acetaldehyde + hydrogenphosphate in the cytosol. phosphonoacetaldehyde hydrolase (EC 3.11.1.1), encoded by SEEE6482_RS45250.

Oxidative phosphorylation
- Water + Diphosphate => proton + 2 hydrogenphosphate in the cytosol. Inorganic Diphosphatase (EC 3.6.1.1), encoded by SEEE6482_RS42545.

Lipoate metabolism
- ATP + Lipoate <=> lipoyl-AMP(1-) + Diphosphate in the cytosol. RE1944 (EC 2.3.1.65), encoded by SEEE6482_RS40405 or SEEE6482_RS40410.

Selenoamino acid metabolism
- ATP + Water + Selenide => AMP + hydrogenphosphate + Selenophosphate in the cytosol. Selenophosphate Synthase (EC 2.7.9.3), encoded by SEEE6482_RS30610.

Naphthalene degradation
- Naphthyl-2-methyl-succinic acid + Succinyl-CoA <=> Naphthyl-2-methyl-succinyl-CoA + Succinate in the cytosol. Acetyl-CoA:acetoacetyl-CoA transferase, alpha subunit (EC 2.8.3.8) (EC 2.8.3.-), encoded by SEEE6482_RS30325 and SEEE6482_RS30325.